Automatically generated from KEGG database (eljungqvist/eciGEL): Cysteine and methionine metabolism, Arginine and proline metabolism, beta-Alanine metabolism, Glutathione metabolism
Organism: an organism or community that the file does not name
4 reactions and 2 genes.

1. S-adenosylmethioninamine:spermidine 3-aminopropyltransferase, EC 2.5.1.16, 2.5.1.22
   Spermidine + S-Adenosylmethioninamine + 0.743332 prot_AKU26661.1 -> H+ + 5'-Methylthioadenosine + Spermine  (cytosol)
   Genes: IB49_09580
   Note: Included by getKEGGModelForOrganism (using HMMs)

2. S-adenosylmethioninamine:spermidine 3-aminopropyltransferase (reversible), EC 2.5.1.16, 2.5.1.22
   H+ + 5'-Methylthioadenosine + Spermine + 0.662251 prot_AKU26661.1 -> Spermidine + S-Adenosylmethioninamine  (cytosol)
   Genes: IB49_09580
   Note: Included by getKEGGModelForOrganism (using HMMs)

3. S-adenosylmethioninamine:spermidine 3-aminopropyltransferase, EC 2.5.1.16, 2.5.1.22
   Spermidine + S-Adenosylmethioninamine + 2.41367 prot_AKU25273.1 -> H+ + 5'-Methylthioadenosine + Spermine  (cytosol)
   Genes: IB49_00660
   Note: Included by getKEGGModelForOrganism (using HMMs)

4. S-adenosylmethioninamine:spermidine 3-aminopropyltransferase (reversible), EC 2.5.1.16, 2.5.1.22
   H+ + 5'-Methylthioadenosine + Spermine + 2.45423 prot_AKU25273.1 -> Spermidine + S-Adenosylmethioninamine  (cytosol)
   Genes: IB49_00660
   Note: Included by getKEGGModelForOrganism (using HMMs)

Genes: IB49_09580, IB49_00660